Pathway: Purine metabolism - Methanobacterium formicicum DSM1535
KEGG pathway mfi00230
Organism: Methanobacterium formicicum DSM1535 (Prokaryotes > Archaea > Methanobacteriota > Methanobacterium)
Projected from a reference pathway through KEGG orthologs, so not all of it need apply to this organism.
Only part of this genome's gene assignments is listed here.
Class: Metabolism > Nucleotide metabolism

Adenine ribonucleotide biosynthesis, IMP => ADP,ATP (module M00049, complete in this genome)
(1) IMP => N6-(1,2-Dicarboxyethyl)-AMP. GTP + IMP + L-Aspartate <=> GDP + Orthophosphate + N6-(1,2-Dicarboxyethyl)-AMP (R01135, EC 6.3.4.4). Catalysed by adenylosuccinate synthase: purA (DSM1535_0283).
(2) N6-(1,2-Dicarboxyethyl)-AMP => AMP. N6-(1,2-Dicarboxyethyl)-AMP <=> Fumarate + AMP (R01083, EC 4.3.2.2). Catalysed by adenylosuccinate lyase: purB (DSM1535_1465).
(3) AMP <=> ADP. ATP + AMP <=> 2 ADP (R00127, EC 2.7.4.3). Catalysed by adenylate kinase: adkA (DSM1535_0310); adenylate kinase: DSM1535_0664.
(4) ADP <=> ATP. ATP + NDP <=> ADP + Nucleoside triphosphate (R00331, EC 2.7.4.6). Catalysed by nucleoside-diphosphate kinase: ndk (DSM1535_0584).

De novo purine biosynthesis, PRPP + glutamine => IMP (module M00048, partly present)
(1) 5-Phospho-alpha-D-ribose 1-diphosphate + L-Glutamine => 5-Phosphoribosylamine. 5-Phosphoribosylamine + Diphosphate + L-Glutamate <=> L-Glutamine + 5-Phospho-alpha-D-ribose 1-diphosphate + H2O (R01072, EC 2.4.2.14). Catalysed by amidophosphoribosyltransferase: purF (DSM1535_0143).
(2) 5-Phosphoribosylamine => 5'-Phosphoribosylglycinamide. ATP + 5-Phosphoribosylamine + Glycine <=> ADP + Orthophosphate + 5'-Phosphoribosylglycinamide (R04144, EC 6.3.4.13). Catalysed by phosphoribosylamine---glycine ligase: purD (DSM1535_1344).
(3) 5'-Phosphoribosylglycinamide => 5'-Phosphoribosyl-N-formylglycinamide. Reaction R04325 or R06974.
(4) 5'-Phosphoribosyl-N-formylglycinamide => 2-(Formamido)-N1-(5'-phosphoribosyl)acetamidine. ATP + 5'-Phosphoribosyl-N-formylglycinamide + L-Glutamine + H2O <=> ADP + Orthophosphate + 2-(Formamido)-N1-(5'-phosphoribosyl)acetamidine + L-Glutamate (R04463, EC 6.3.5.3). Catalysed by phosphoribosylformylglycinamidine synthase subunit PurS: DSM1535_2309; phosphoribosylformylglycinamidine synthase subunit PurQ / glutaminase: purQ (DSM1535_2310); phosphoribosylformylglycinamidine synthase subunit PurL: purL (DSM1535_1242).
(5) 2-(Formamido)-N1-(5'-phosphoribosyl)acetamidine => Aminoimidazole ribotide. ATP + 2-(Formamido)-N1-(5'-phosphoribosyl)acetamidine <=> ADP + Orthophosphate + Aminoimidazole ribotide (R04208, EC 6.3.3.1). Catalysed by phosphoribosylformylglycinamidine cyclo-ligase: purM (DSM1535_0955).
(6) Aminoimidazole ribotide => 5-Carboxyamino-1-(5-phospho-D-ribosyl)imidazole. Reaction R07404.
(7) 5-Carboxyamino-1-(5-phospho-D-ribosyl)imidazole <=> 1-(5-Phospho-D-ribosyl)-5-amino-4-imidazolecarboxylate (R07405, EC 5.4.99.18). Catalysed by 5-(carboxyamino)imidazole ribonucleotide mutase: DSM1535_1221.
(8) 1-(5-Phospho-D-ribosyl)-5-amino-4-imidazolecarboxylate <=> 1-(5'-Phosphoribosyl)-5-amino-4-(N-succinocarboxamide)-imidazole. ATP + 1-(5-Phospho-D-ribosyl)-5-amino-4-imidazolecarboxylate + L-Aspartate <=> ADP + Orthophosphate + 1-(5'-Phosphoribosyl)-5-amino-4-(N-succinocarboxamide)-imidazole (R04591, EC 6.3.2.6). Catalysed by phosphoribosylaminoimidazole-succinocarboxamide synthase: purC (DSM1535_2308).
(9) 1-(5'-Phosphoribosyl)-5-amino-4-(N-succinocarboxamide)-imidazole <=> 1-(5'-Phosphoribosyl)-5-amino-4-imidazolecarboxamide. 1-(5'-Phosphoribosyl)-5-amino-4-(N-succinocarboxamide)-imidazole <=> Fumarate + 1-(5'-Phosphoribosyl)-5-amino-4-imidazolecarboxamide (R04559, EC 4.3.2.2). Catalysed by adenylosuccinate lyase: purB.
(10) 1-(5'-Phosphoribosyl)-5-amino-4-imidazolecarboxamide => 1-(5'-Phosphoribosyl)-5-formamido-4-imidazolecarboxamide. Formate + ATP + 1-(5'-Phosphoribosyl)-5-amino-4-imidazolecarboxamide <=> ADP + Orthophosphate + 1-(5'-Phosphoribosyl)-5-formamido-4-imidazolecarboxamide (R06975, EC 6.3.4.23). Catalysed by 5-formaminoimidazole-4-carboxamide-1-(beta)-D-ribofuranosyl 5'-monophosphate synthetase: purP (DSM1535_1470).
(11) 1-(5'-Phosphoribosyl)-5-formamido-4-imidazolecarboxamide <=> IMP. IMP + H2O <=> 1-(5'-Phosphoribosyl)-5-formamido-4-imidazolecarboxamide (R01127, EC 3.5.4.10). Catalysed by IMP cyclohydrolase: purO (DSM1535_1584).

Guanine ribonucleotide biosynthesis, IMP => GDP,GTP (module M00050, partly present)
(1) IMP => Xanthosine 5'-phosphate. IMP + NAD+ + H2O <=> Xanthosine 5'-phosphate + NADH + H+ (R01130, EC 1.1.1.205). Catalysed by IMP dehydrogenase: guaB (DSM1535_1750).
(2) Xanthosine 5'-phosphate => GMP. ATP + Xanthosine 5'-phosphate + Ammonia <=> AMP + Diphosphate + GMP (R01230, EC 6.3.5.2). Catalysed by GMP synthase (glutamine-hydrolysing): guaAA (DSM1535_0107), guaAB (DSM1535_0109). Alternatively: ATP + Xanthosine 5'-phosphate + L-Glutamine + H2O <=> AMP + Diphosphate + GMP + L-Glutamate (R01231, EC 6.3.5.2). Catalysed by GMP synthase (glutamine-hydrolysing): guaAA, guaAB.
(3) GMP <=> GDP. Reaction R00332.
(4) GDP <=> GTP. ATP + GDP <=> ADP + GTP (R00330, EC 2.7.4.6). Catalysed by nucleoside-diphosphate kinase: ndk.

Further reactions
- IMP => Inosine. IMP + H2O <=> Inosine + Orthophosphate (R01126, EC 3.1.3.5). Catalysed by 5'/3'-nucleotidase: surE (DSM1535_1339).
- AMP => Adenosine. AMP + H2O <=> Adenosine + Orthophosphate (R00183, EC 3.1.3.5). Catalysed by 5'/3'-nucleotidase: surE.
- GMP => Guanosine. GMP + H2O <=> Guanosine + Orthophosphate (R01227, EC 3.1.3.5). Catalysed by 5'/3'-nucleotidase: surE.
- D-Ribose 5-phosphate => 5-Phospho-alpha-D-ribose 1-diphosphate. ATP + D-Ribose 5-phosphate <=> AMP + 5-Phospho-alpha-D-ribose 1-diphosphate (R01049, EC 2.7.6.1). Catalysed by ribose-phosphate pyrophosphokinase: prs (DSM1535_2402).
- 1-(5'-Phosphoribosyl)-5-amino-4-imidazolecarboxamide <=> 5-Amino-4-imidazolecarboxyamide. 1-(5'-Phosphoribosyl)-5-amino-4-imidazolecarboxamide + Diphosphate <=> 5-Amino-4-imidazolecarboxyamide + 5-Phospho-alpha-D-ribose 1-diphosphate (R04378, EC 2.4.2.7). Catalysed by adenine phosphoribosyltransferase: hpt (DSM1535_1205).
- Adenine => Hypoxanthine. Adenine + H2O <=> Hypoxanthine + Ammonia (R01244, EC 3.5.4.2). Catalysed by adenine deaminase: ade (DSM1535_0102).
- dAMP <=> dADP. ATP + dAMP <=> ADP + dADP (R01547, EC 2.7.4.3). Catalysed by adenylate kinase: adkA; adenylate kinase: DSM1535_0664.
- dADP <=> dATP. ATP + dADP <=> ADP + dATP (R01137, EC 2.7.4.6). Catalysed by nucleoside-diphosphate kinase: ndk.
- dAMP <=> Deoxyadenosine. dAMP + H2O <=> Deoxyadenosine + Orthophosphate (R02088, EC 3.1.3.5). Catalysed by 5'/3'-nucleotidase: surE.
- AMP <=> Adenine. AMP + Diphosphate <=> Adenine + 5-Phospho-alpha-D-ribose 1-diphosphate (R00190, EC 2.4.2.7). Catalysed by adenine phosphoribosyltransferase: hpt.
- Inosine <=> IMP. ATP + Inosine <=> ADP + IMP (R01131, EC 2.7.1.73). Catalysed by nucleoside kinase: DSM1535_1480.
- Xanthosine 5'-phosphate => Xanthosine. Xanthosine 5'-phosphate + H2O <=> Xanthosine + Orthophosphate (R02719, EC 3.1.3.5). Catalysed by 5'/3'-nucleotidase: surE.
- ADP => P1,P4-Bis(5'-adenosyl)tetraphosphate. ADP + ATP <=> Orthophosphate + P1,P4-Bis(5'-adenosyl)tetraphosphate (R00126, EC 2.7.7.53). Catalysed by ATP adenylyltransferase: DSM1535_1416.
- ATP => ADP. ATP + H2O <=> ADP + Orthophosphate (R00086, EC 3.6.1.15). Catalysed by nucleoside-triphosphatase: DSM1535_0003.
- ATP => 3',5'-Cyclic AMP. ATP <=> 3',5'-Cyclic AMP + Diphosphate (R00089, EC 4.6.1.1). Catalysed by adenylate cyclase, class 2: DSM1535_0176.
- ATP => dATP. ATP + Formate <=> dATP + CO2 + H2O (R11634, EC 1.1.98.6). Catalysed by ribonucleoside-triphosphate reductase (formate): DSM1535_1468.
- GMP <=> Guanosine. ATP + Guanosine <=> ADP + GMP (R01228, EC 2.7.1.73). Catalysed by nucleoside kinase: DSM1535_1480.
- dGDP <=> dGTP. ATP + dGDP <=> ADP + dGTP (R01857, EC 2.7.4.6). Catalysed by nucleoside-diphosphate kinase: ndk.
- dGTP => dGMP. dGTP + H2O <=> dGMP + Diphosphate (R01855, EC 3.6.1.-). Catalysed by XTP/dITP diphosphohydrolase: DSM1535_1327.
- dGMP <=> Deoxyguanosine. dGMP + H2O <=> Deoxyguanosine + Orthophosphate (R01968, EC 3.1.3.5). Catalysed by 5'/3'-nucleotidase: surE.
- N6-Succino-2-amino-2'-deoxyadenylate => dZMP. N6-Succino-2-amino-2'-deoxyadenylate <=> dZMP + Fumarate (R12851, EC 4.3.2.2). Catalysed by adenylosuccinate lyase: purB.
- dZDP => dZTP. dZDP + ATP <=> dZTP + ADP (R12853, EC 2.7.4.6). Catalysed by nucleoside-diphosphate kinase: ndk.
- GTP => 3',5'-Cyclic GMP. GTP <=> 3',5'-Cyclic GMP + Diphosphate (R00434, EC 4.6.1.1). Catalysed by adenylate cyclase, class 2: DSM1535_0176.
- GTP => dGTP. GTP + Formate <=> dGTP + CO2 + H2O (R11633, EC 1.1.98.6). Catalysed by ribonucleoside-triphosphate reductase (formate): DSM1535_1468.
- ITP => IDP. ITP + H2O <=> IDP + Orthophosphate (R00719, EC 3.6.1.73). Catalysed by inosine/xanthosine triphosphatase: DSM1535_0449.
- IDP <=> ITP. ATP + IDP <=> ADP + ITP (R00722, EC 2.7.4.6). Catalysed by nucleoside-diphosphate kinase: ndk.
- ITP => IMP. ITP + H2O <=> IMP + Diphosphate (R00720, EC 3.6.1.66). Catalysed by XTP/dITP diphosphohydrolase: DSM1535_1327.
- alpha-D-Ribose 1-phosphate <=> D-Ribose 5-phosphate (R01057, EC 5.4.2.2). Catalysed by phosphomannomutase / phosphoglucomutase: glmM3 (DSM1535_1549).
- XTP => Xanthosine 5'-phosphate. XTP + H2O <=> Xanthosine 5'-phosphate + Diphosphate (R02720, EC 3.6.1.66). Catalysed by XTP/dITP diphosphohydrolase: DSM1535_1327.
- dIDP <=> dITP. ATP + dIDP <=> ADP + dITP (R03530, EC 2.7.4.6). Catalysed by nucleoside-diphosphate kinase: ndk.
- dITP => 2'-Deoxyinosine 5'-phosphate. dITP + H2O <=> 2'-Deoxyinosine 5'-phosphate + Diphosphate (R03531, EC 3.6.1.66). Catalysed by XTP/dITP diphosphohydrolase: DSM1535_1327.
- 3'-AMP => Adenosine. 3'-AMP + H2O <=> Adenosine + Orthophosphate (R01562, EC 3.1.3.6). Catalysed by 5'/3'-nucleotidase: surE.
- Guanosine 3'-phosphate => Guanosine. Guanosine 3'-phosphate + H2O <=> Guanosine + Orthophosphate (R02148, EC 3.1.3.6). Catalysed by 5'/3'-nucleotidase: surE.
- Adenylyl sulfate => P1,P4-Bis(5'-adenosyl)tetraphosphate. Adenylyl sulfate + ATP <=> Sulfate + P1,P4-Bis(5'-adenosyl)tetraphosphate (R01618, EC 2.7.7.53). Catalysed by ATP adenylyltransferase: DSM1535_1416.

Modules complete in this genome
- Adenine ribonucleotide biosynthesis, IMP => ADP,ATP (M00049)
- PRPP biosynthesis, ribose-5P => PRPP (M00005)
